SRR9205783.asm1 (Gibbons-Lab/2021_microbiome_course_data): Threonine and Lysine Metabolism
Organism: an organism or community that the file does not name
15 reactions and 21 genes.
The model file names no subsystems; reactions are grouped by the subsystem or pathway that their identifiers have in BiGG, VMH, KEGG or MetaCyc, so a group may be only a fragment of its pathway.

1. Aspartate kinase (ASPK), EC 2.7.2.4
   L-Aspartate + ATP <-> 4-Phospho-L-aspartate + ADP  (cytosol)
   Genes: k141_120_192 or k141_46_126

2. Aspartate-semialdehyde dehydrogenase (ASAD), EC 1.2.1.11
   L-Aspartate 4-semialdehyde + NADP+ + Phosphate <-> 4-Phospho-L-aspartate + H+ + NADPH  (cytosol)
   Genes: k141_38_140

3. L-allo-threonine dehydrogenase (ATHRDHr), EC 1.1.1.381
   L-Allo-threonine + NADP+ <-> L-2-Amino-3-oxobutanoate + H+ + NADPH  (cytosol)
   Genes: k141_3_28

4. Homoserine dehydrogenase (NADPH) (HSDy), EC 1.1.1.3
   L-Homoserine + NADP+ <-> L-Aspartate 4-semialdehyde + H+ + NADPH  (cytosol)
   Genes: k141_120_192

5. Dihydrodipicolinate synthase (DHDPS)
   L-Aspartate 4-semialdehyde + Pyruvate -> 2,3-Dihydrodipicolinate + 2 H2O + H+  (cytosol)
   Genes: k141_100_76

6. Dihydrodipicolinate reductase (NADPH) (DHDPRy), EC 1.3.1.26
   2,3-Dihydrodipicolinate + H+ + NADPH -> NADP+ + 2,3,4,5-Tetrahydrodipicolinate  (cytosol)
   Genes: k141_43_54

7. Tetrahydrodipicolinate succinylase (THDPS), EC 2.3.1.117
   H2O + Succinyl-CoA + 2,3,4,5-Tetrahydrodipicolinate -> CoA + N-Succinyl-2-L-amino-6-oxoheptanedioate  (cytosol)
   Genes: k141_46_37 or k141_69_39

8. Succinyldiaminopimelate transaminase (SDPTA), EC 2.6.1.17
   2-Oxoglutarate + N-Succinyl-LL-2,6-diaminoheptanedioate <-> L-Glutamate + N-Succinyl-2-L-amino-6-oxoheptanedioate  (cytosol)
   Genes: k141_113_21 or k141_122_49 or k141_16_38 or k141_62_62 or k141_96_39

9. Succinyl-diaminopimelate desuccinylase (SDPDS), EC 3.5.1.18
   H2O + N-Succinyl-LL-2,6-diaminoheptanedioate -> LL-2,6-Diaminoheptanedioate + Succinate  (cytosol)
   Genes: k141_19_57

10. Diaminopimelate epimerase (DAPE), EC 5.1.1.7
   LL-2,6-Diaminoheptanedioate <-> Meso-2,6-Diaminoheptanedioate  (cytosol)
   Genes: k141_126_12

11. Diaminopimelate decarboxylase (DAPDC), EC 4.1.1.20
   Meso-2,6-Diaminoheptanedioate + H+ -> CO2 + L-Lysine  (cytosol)
   Genes: k141_46_127

12. Lysine decarboxylase (LYSDC), EC 4.1.1.18
   H+ + L-Lysine -> 1,5-Diaminopentane + CO2  (cytosol)
   Genes: k141_55_45

13. L-allo-Threonine Aldolase (THRA2)
   L-Allo-threonine -> Acetaldehyde + Glycine  (cytosol)
   Genes: k141_114_70 or k141_34_47

14. Threonine synthase (THRS), EC 4.2.3.1
   H2O + O-Phospho-L-homoserine -> Phosphate + L-Threonine  (cytosol)
   Genes: k141_120_190

15. Threonine aldolase (THRA), EC 4.1.2.48, 4.1.2.5
   L-Threonine -> Acetaldehyde + Glycine  (cytosol)
   Genes: k141_114_70 or k141_34_47 or k141_46_7